A KEGG organism pathway
Organism: Klebsiella sp. LTGPAF-6F (Prokaryotes > Bacteria > Enterobacteria > Klebsiella) (part 10 of 11)
The steps and any description are KEGG's general ones. This genome's genes are matched to them by orthology.

## Further reactions
  Putrescine <=> 4-Aminobutyraldehyde. Putrescine + 2-Oxoglutarate <=> 4-Aminobutyraldehyde + L-Glutamate (R01155, EC 2.6.1.82). Catalysed by putrescine aminotransferase: BJF97_25415.
  L-Adrenaline <=> L-Metanephrine. S-Adenosyl-L-methionine + L-Adrenaline <=> S-Adenosyl-L-homocysteine + L-Metanephrine (R02920, EC 2.1.1.6). Catalysed by catechol O-methyltransferase: BJF97_13715.
  3,4-Dihydroxymandelaldehyde <=> 3,4-Dihydroxyphenylethyleneglycol. 3,4-Dihydroxyphenylethyleneglycol + NAD+ <=> 3,4-Dihydroxymandelaldehyde + NADH + H+ (R04880, EC 1.1.1.1). Catalysed by S-(hydroxymethyl)glutathione dehydrogenase / alcohol dehydrogenase: BJF97_13800, BJF97_30515; acetaldehyde dehydrogenase / alcohol dehydrogenase: BJF97_17185; alcohol dehydrogenase, propanol-preferring: BJF97_14325; alcohol dehydrogenase: BJF97_00445, BJF97_30560.
  3,4-Dihydroxyphenylethyleneglycol <=> 3-Methoxy-4-hydroxyphenylethyleneglycol. S-Adenosyl-L-methionine + 3,4-Dihydroxyphenylethyleneglycol <=> S-Adenosyl-L-homocysteine + 3-Methoxy-4-hydroxyphenylethyleneglycol (R04881, EC 2.1.1.6). Catalysed by catechol O-methyltransferase: BJF97_13715.
  3,4-Dihydroxymandelate <=> 3-Methoxy-4-hydroxymandelate. S-Adenosyl-L-methionine + 3,4-Dihydroxymandelate <=> S-Adenosyl-L-homocysteine + 3-Methoxy-4-hydroxymandelate (R04887, EC 2.1.1.6). Catalysed by catechol O-methyltransferase: BJF97_13715.
  L-Noradrenaline <=> L-Normetanephrine. S-Adenosyl-L-methionine + L-Noradrenaline <=> S-Adenosyl-L-homocysteine + L-Normetanephrine (R02534, EC 2.1.1.6). Catalysed by catechol O-methyltransferase: BJF97_13715.
  Creatine <=> Sarcosine. Creatine + H2O <=> Sarcosine + Urea (R01566, EC 3.5.3.3). Catalysed by creatinase: BJF97_29060.
  Creatinine <=> Creatine. Creatinine + H2O <=> Creatine (R01884, EC 3.5.2.10). Catalysed by creatinine amidohydrolase: BJF97_15075.
  Creatinine <=> N-Methylhydantoin. Creatinine + H2O <=> N-Methylhydantoin + Ammonia (R02922, EC 3.5.4.21). Catalysed by cytosine/creatinine deaminase: BJF97_08370, BJF97_26740.
  L-Glutamate 5-semialdehyde <=> L-Glutamate. L-Glutamate 5-semialdehyde + NAD+ + H2O <=> L-Glutamate + NADH + H+ (R00245, EC 1.2.1.88). Catalysed by RHH-type transcriptional regulator, proline utilization regulon repressor / proline dehydrogenase / delta 1-pyrroline-5-carboxylate dehydrogenase: putA.
  3'-Phosphoadenylyl sulfate <=> Adenylyl sulfate. 3'-Phosphoadenylyl sulfate + H2O <=> Adenylyl sulfate + Orthophosphate (R00508, EC 3.1.3.7). Catalysed by 3'(2'), 5'-bisphosphate nucleotidase: BJF97_03445.
  D-Tagatose <=> D-Tagatose 6-phosphate. ATP + D-Tagatose <=> ADP + D-Tagatose 6-phosphate (R02927, EC 2.7.1.101). Catalysed by tagatose kinase: BJF97_25660.
  Galactitol <=> Galactitol 1-phosphate. Galactitol + Protein N(pi)-phospho-L-histidine <=> Galactitol 1-phosphate + Protein histidine (R05570, EC 2.7.1.200). Catalysed by galactitol PTS system EIIA component: BJF97_25695, BJF97_31555; galactitol PTS system EIIB component: BJF97_25700, BJF97_31550; galactitol PTS system EIIC component: BJF97_15205, BJF97_25705, BJF97_31545.
  Galactitol 1-phosphate <=> D-Tagatose 6-phosphate. Galactitol 1-phosphate + NAD+ <=> D-Tagatose 6-phosphate + NADH + H+ (R05571, EC 1.1.1.251). Catalysed by galactitol-1-phosphate 5-dehydrogenase: BJF97_25710.
  D-Galactose <=> D-Tagatose (R13545, EC 5.3.1.4). Catalysed by L-arabinose isomerase: BJF97_05040.
  UDP-L-arabinose <=> UDP-L-arabinofuranose (R09009, EC 5.4.99.9). Catalysed by UDP-galactopyranose mutase: BJF97_19330.
  Lactose <=> alpha-D-Glucose + D-Galactose. Lactose + H2O <=> alpha-D-Glucose + D-Galactose (R01678, EC 3.2.1.23). Catalysed by beta-galactosidase: lacZ (BJF97_15605), lacZ (BJF97_31405); evolved beta-galactosidase subunit alpha: BJF97_25430; evolved beta-galactosidase subunit beta: BJF97_25435.
  Raffinose <=> Sucrose. Raffinose + H2O <=> D-Galactose + Sucrose (R01103, EC 3.2.1.22). Catalysed by alpha-galactosidase: BJF97_10785; alpha-galactosidase: BJF97_00315.
  Raffinose <=> Melibiose. Raffinose + H2O <=> Melibiose + D-Fructose (R02410, EC 3.2.1.26). Catalysed by beta-fructofuranosidase: BJF97_00415, BJF97_07750, BJF97_07980, BJF97_24035.
  Melibiose <=> D-Glucose. Melibiose + H2O <=> D-Galactose + D-Glucose (R01101, EC 3.2.1.22). Catalysed by alpha-galactosidase: BJF97_10785; alpha-galactosidase: BJF97_00315.
  Stachyose <=> D-Gal alpha 1->6D-Gal alpha 1->6D-Glucose. Stachyose + H2O <=> D-Gal alpha 1->6D-Gal alpha 1->6D-Glucose + D-Fructose (R03635, EC 3.2.1.26). Catalysed by beta-fructofuranosidase: BJF97_00415, BJF97_07750, BJF97_07980, BJF97_24035.
  D-Gal alpha 1->6D-Gal alpha 1->6D-Glucose <=> D-Galactose. D-Gal alpha 1->6D-Gal alpha 1->6D-Glucose + H2O <=> D-Galactose + Melibiose (R05549, EC 3.2.1.22). Catalysed by alpha-galactosidase: BJF97_10785; alpha-galactosidase: BJF97_00315.
  Raffinose <=> Stachyose. Stachyose + H2O <=> Raffinose + D-Galactose (R03634, EC 3.2.1.22). Catalysed by alpha-galactosidase: BJF97_10785; alpha-galactosidase: BJF97_00315.
  sn-Glycerol 3-phosphate <=> Glycerone phosphate. sn-Glycerol 3-phosphate + NAD+ <=> Glycerone phosphate + NADH + H+ (R00842, EC 1.1.1.94). Catalysed by glycerol-3-phosphate dehydrogenase (NAD(P)+): BJF97_27975.
  sn-Glycerol 3-phosphate <=> Glycerone phosphate. sn-Glycerol 3-phosphate + NADP+ <=> Glycerone phosphate + NADPH + H+ (R00844, EC 1.1.1.94). Catalysed by glycerol-3-phosphate dehydrogenase (NAD(P)+): BJF97_27975.
  sn-Glycerol 3-phosphate <=> Glycerol. ATP + Glycerol <=> ADP + sn-Glycerol 3-phosphate (R00847, EC 2.7.1.30). Catalysed by glycerol kinase: BJF97_08200, BJF97_28235.
  sn-Glycerol 3-phosphate <=> Glycerone phosphate. sn-Glycerol 3-phosphate + FAD <=> Glycerone phosphate + FADH2 (R00848, EC 1.1.5.3). Catalysed by glycerol-3-phosphate dehydrogenase: BJF97_20345, BJF97_26895; glycerol-3-phosphate dehydrogenase subunit B: BJF97_20350; glycerol-3-phosphate dehydrogenase subunit C: BJF97_20355.
  sn-Glycerol 3-phosphate <=> 1-Acyl-sn-glycerol 3-phosphate. Acyl phosphate + sn-Glycerol 3-phosphate <=> 1-Acyl-sn-glycerol 3-phosphate + Orthophosphate (R12241, EC 2.3.1.275). Catalysed by acyl phosphate:glycerol-3-phosphate acyltransferase: BJF97_25285.
  1-Organyl-2-lyso-sn-glycero-3-phosphocholine <=> 1-Radyl-2-acyl-sn-glycero-3-phosphocholine. 1-Radyl-2-acyl-sn-glycero-3-phosphocholine + H2O <=> 1-Organyl-2-lyso-sn-glycero-3-phosphocholine + Carboxylate (R07387, EC 3.1.1.4). Catalysed by phospholipase A1/A2: BJF97_01025.
  1,2-Diacyl-sn-glycerol <=> Phosphatidate. ATP + 1,2-Diacyl-sn-glycerol <=> ADP + Phosphatidate (R02240, EC 2.7.1.107). Catalysed by diacylglycerol kinase (ATP): BJF97_01645.
  N-Acetyl-D-glucosamine 6-phosphate <=> D-Glucosamine 6-phosphate. N-Acetyl-D-glucosamine 6-phosphate + H2O <=> D-Glucosamine 6-phosphate + Acetate (R02059, EC 3.5.1.25). Catalysed by N-acetylglucosamine-6-phosphate deacetylase: BJF97_08710.
  N-Acetyl-D-glucosamine 6-phosphate <=> N-Acetyl-D-mannosamine 6-phosphate (R02087, EC 5.1.3.9). Catalysed by N-acylglucosamine-6-phosphate 2-epimerase: BJF97_26065.
  N-Acetyl-D-glucosamine 6-phosphate <=> N-Acetylmuramic acid 6-phosphate. (R)-Lactate + N-Acetyl-D-glucosamine 6-phosphate <=> N-Acetylmuramic acid 6-phosphate + H2O (R08555, EC 4.2.1.126). Catalysed by N-acetylmuramic acid 6-phosphate etherase: BJF97_15860, BJF97_28445.
  3-(Methylthio)propanoate <=> 1,2-Dihydroxy-5-(methylthio)pent-1-en-3-one. 1,2-Dihydroxy-5-(methylthio)pent-1-en-3-one + Oxygen <=> 3-(Methylthio)propanoate + Formate + CO (R07363, EC 1.13.11.53). Catalysed by 1,2-dihydroxy-3-keto-5-methylthiopentene dioxygenase: BJF97_08430.
  Ethylene glycol <=> Glycolaldehyde. Ethylene glycol + NAD+ <=> Glycolaldehyde + NADH + H+ (R01781, EC 1.1.1.77). Catalysed by lactaldehyde reductase: BJF97_23060.
  Phytic acid <=> Inositol 1,2,3,5,6-pentakisphosphate. Phytic acid + H2O <=> Inositol 1,2,3,5,6-pentakisphosphate + Orthophosphate (R03372, EC 3.1.3.26). Catalysed by 4-phytase / acid phosphatase: BJF97_08350.
  Lactosylceramide <=> Globotriaosylceramide. H2O + Globotriaosylceramide <=> D-Galactose + Lactosylceramide (R05961, EC 3.2.1.22). Catalysed by alpha-galactosidase: BJF97_10785; alpha-galactosidase: BJF97_00315.
  Pectate <=> D-Galacturonate. Pectate + H2O <=> D-Galacturonate + Pectate (R01982, EC 3.2.1.15). Catalysed by polygalacturonase: BJF97_06545.
  Pectate <=> 4-(4-Deoxy-alpha-D-gluc-4-enuronosyl)-D-galacturonate. Pectate <=> 4-(4-Deoxy-alpha-D-gluc-4-enuronosyl)-D-galacturonate + Pectate (R02361, EC 4.2.2.2, 4.2.2.9). Catalysed by pectate lyase: BJF97_11110; pectate disaccharide-lyase: BJF97_28845.
  4-(4-Deoxy-alpha-D-gluc-4-enuronosyl)-D-galacturonate <=> 5-Dehydro-4-deoxy-D-glucuronate. 4-(4-Deoxy-alpha-D-gluc-4-enuronosyl)-D-galacturonate <=> 2 5-Dehydro-4-deoxy-D-glucuronate (R04382, EC 4.2.2.6). Catalysed by oligogalacturonide lyase: BJF97_24025, BJF97_24060.
  Digalacturonate <=> 4-Deoxy-L-threo-hex-4-enopyranuronate. Digalacturonate <=> 4-Deoxy-L-threo-hex-4-enopyranuronate + D-Galacturonate (R13198, EC 4.2.2.6). Catalysed by oligogalacturonide lyase: BJF97_24025, BJF97_24060.
  4-Deoxy-L-threo-hex-4-enopyranuronate <=> 5-Dehydro-4-deoxy-D-glucuronate (R13196, EC 4.2.99.25). Catalysed by unsaturated pyranuronate lyase: BJF97_24000.
  Ethanolamine <=> Acetaldehyde. Ethanolamine <=> Acetaldehyde + Ammonia (R00749, EC 4.3.1.7). Catalysed by ethanolamine ammonia-lyase large subunit: BJF97_06535, BJF97_21160; ethanolamine ammonia-lyase small subunit: BJF97_06530, BJF97_21155; ethanolamine utilization protein EutA: eutA (BJF97_21165).
  CDP-diacylglycerol <=> Phosphatidylglycerophosphate. CDP-diacylglycerol + sn-Glycerol 3-phosphate <=> CMP + Phosphatidylglycerophosphate (R01801, EC 2.7.8.5). Catalysed by CDP-diacylglycerol---glycerol-3-phosphate 3-phosphatidyltransferase: BJF97_18280.
  Phosphatidylglycerophosphate <=> Phosphatidylglycerol. Phosphatidylglycerophosphate + H2O <=> Phosphatidylglycerol + Orthophosphate (R02029, EC 3.1.3.27). Catalysed by phosphatidylglycerophosphatase A: BJF97_06900; phosphatidylglycerophosphatase B: BJF97_12755.
  Cardiolipin <=> Phosphatidylglycerol. 2 Phosphatidylglycerol <=> Cardiolipin + Glycerol (R07390, EC 2.7.8.-). Catalysed by cardiolipin synthase A/B: BJF97_09400, BJF97_17140.
  D-Glucose 6-phosphate <=> D-Glucose. ATP + D-Glucose <=> ADP + D-Glucose 6-phosphate (R00299, EC 2.7.1.2). Catalysed by glucokinase: BJF97_20905.
  D-Glucose 6-phosphate <=> D-Fructose 6-phosphate (R00771, EC 5.3.1.9). Catalysed by glucose-6-phosphate isomerase: BJF97_01560.
  Lactosylceramide <=> Glucosylceramide. Lactosylceramide + H2O <=> Glucosylceramide + D-Galactose (R03355, EC 3.2.1.23). Catalysed by beta-galactosidase: lacZ.
  Glutathione <=> Cys-Gly. Glutathione + H2O <=> Cys-Gly + L-Glutamate (R00494, EC 3.4.19.13). Catalysed by gamma-glutamyltranspeptidase / glutathione hydrolase: BJF97_26965.
  Cys-Gly <=> Glycine + L-Cysteine. Cys-Gly + H2O <=> L-Cysteine + Glycine (R00899, EC 3.4.11.1, 3.4.11.2, 3.4.11.23, 3.4.13.-). Catalysed by leucyl aminopeptidase: BJF97_03730, BJF97_15260; aminopeptidase N: BJF97_10455; dipeptidase D: BJF97_06055; PepB aminopeptidase: BJF97_21520.
  Glutathione <=> (5-L-Glutamyl)-L-amino acid. Glutathione + L-Amino acid <=> Cys-Gly + (5-L-Glutamyl)-L-amino acid (R01262, EC 2.3.2.2). Catalysed by gamma-glutamyltranspeptidase / glutathione hydrolase: BJF97_26965.
  Glutathione <=> R-S-Glutathione. RX + Glutathione <=> Halide + R-S-Glutathione (R03522, EC 2.5.1.18). Catalysed by glutathione S-transferase: BJF97_01785, BJF97_09700, BJF97_16170, BJF97_20660, BJF97_27465.
  R-S-Glutathione <=> R-S-Cysteinylglycine. R-S-Glutathione + H2O <=> R-S-Cysteinylglycine + L-Glutamate (R03916, EC 2.3.2.2). Catalysed by gamma-glutamyltranspeptidase / glutathione hydrolase: BJF97_26965.
  R-S-Cysteinylglycine <=> S-Substituted L-cysteine. R-S-Cysteinylglycine + H2O <=> S-Substituted L-cysteine + Glycine (R04951, EC 3.4.11.1, 3.4.11.2, 3.4.11.23, 3.4.13.-). Catalysed by leucyl aminopeptidase: BJF97_03730, BJF97_15260; aminopeptidase N: BJF97_10455; dipeptidase D: BJF97_06055; PepB aminopeptidase: BJF97_21520.
  Glutathione disulfide <=> Glutathione. 2 Glutathione + NADP+ <=> Glutathione disulfide + NADPH + H+ (R00115, EC 1.8.1.7). Catalysed by glutathione reductase (NADPH): BJF97_27460.
  Glutathione <=> 5-Oxoproline + Cys-Gly. Glutathione <=> Cys-Gly + 5-Oxoproline (R11861, EC 4.3.2.7). Catalysed by glutathione-specific gamma-glutamylcyclotransferase: BJF97_17340.
  Glutathione disulfide <=> Glutathione. Hydrogen peroxide + 2 Glutathione <=> Glutathione disulfide + 2 H2O (R00274, EC 1.11.1.9). Catalysed by glutathione peroxidase: BJF97_17045.
  Tetrathionate <=> Thiosulfate. Tetrathionate + 2 e- <=> 2 Thiosulfate (R10150). Catalysed by tetrathionate reductase subunit A: BJF97_15000; tetrathionate reductase subunit B: BJF97_14990; tetrathionate reductase subunit C: BJF97_14995.
  L-Fucose <=> L-Fuculose (R03163, EC 5.3.1.25, 5.3.1.3). Catalysed by L-fucose/D-arabinose isomerase: BJF97_23535.
  L-Fuculose <=> L-Fuculose 1-phosphate. ATP + L-Fuculose <=> ADP + L-Fuculose 1-phosphate (R03241, EC 2.7.1.51). Catalysed by L-fuculokinase: BJF97_23540.
  L-Fuculose 1-phosphate <=> Glycerone phosphate. L-Fuculose 1-phosphate <=> Glycerone phosphate + (S)-Lactaldehyde (R02262, EC 4.1.2.17). Catalysed by L-fuculose-phosphate aldolase: BJF97_23525.
  Nitroalkane <=> Nitrite. Ethylnitronate + Oxygen + Reduced FMN <=> Acetaldehyde + Nitrite + FMN + H2O (R00025, EC 1.13.12.16). Catalysed by nitronate monooxygenase: BJF97_15345.
  Peptide <=> L-Proline. Peptide + H2O <=> L-Proline + Peptide (R00135, EC 3.4.11.5). Catalysed by proline iminopeptidase: BJF97_19520.
  Pyridoxal <=> Pyridoxal phosphate. Pyridoxal phosphate + H2O <=> Pyridoxal + Orthophosphate (R00173, EC 3.1.3.74). Catalysed by pyridoxal phosphatase: BJF97_09220; sugar-phosphatase / pyridoxal phosphatase: BJF97_01055.
  (R)-Malate <=> Pyruvate. (R)-Malate + NAD+ <=> Pyruvate + CO2 + NADH + H+ (R00215, EC 1.1.1.83). Catalysed by tartrate dehydrogenase/decarboxylase / D-malate dehydrogenase: BJF97_11180.
  (R,R)-Tartaric acid <=> Oxaloacetate. (R,R)-Tartaric acid <=> Oxaloacetate + H2O (R00339, EC 4.2.1.32). Catalysed by L(+)-tartrate dehydratase alpha subunit: BJF97_26150; L(+)-tartrate dehydratase beta subunit: BJF97_26145.
  4-Hydroxy-2-oxoglutarate <=> Glyoxylate. 4-Hydroxy-2-oxoglutarate <=> Pyruvate + Glyoxylate (R00470, EC 4.1.3.42). Catalysed by 2-dehydro-3-deoxyphosphogluconate aldolase / (4S)-4-hydroxy-2-oxoglutarate aldolase: BJF97_18030.
  L-Asparagine <=> L-Aspartate. ATP + L-Aspartate + Ammonia <=> AMP + Diphosphate + L-Asparagine (R00483, EC 6.3.1.1). Catalysed by aspartate--ammonia ligase: BJF97_28915.
  L-Asparagine <=> L-Aspartate. L-Asparagine + H2O <=> L-Aspartate + Ammonia (R00485, EC 3.5.1.1). Catalysed by L-asparaginase: BJF97_12400; L-asparaginase / beta-aspartyl-peptidase: BJF97_09650.
  L-Asparagine <=> L-Aspartate. ATP + L-Aspartate + L-Glutamine + H2O <=> AMP + Diphosphate + L-Asparagine + L-Glutamate (R00578, EC 6.3.5.4). Catalysed by asparagine synthase (glutamine-hydrolysing): asnB (BJF97_08695).
  ITP <=> IDP. ITP + H2O <=> IDP + Orthophosphate (R00719, EC 3.6.1.73). Catalysed by inosine/xanthosine triphosphatase: BJF97_04650.
  ITP <=> IMP. ITP + H2O <=> IMP + Diphosphate (R00720, EC 3.6.1.66). Catalysed by XTP/dITP diphosphohydrolase: BJF97_06345, BJF97_24895; nucleoside triphosphate diphosphatase: BJF97_23410.
  ITP <=> IDP. ATP + IDP <=> ADP + ITP (R00722, EC 2.7.4.6). Catalysed by nucleoside-diphosphate kinase: BJF97_21485.
  Ethanol <=> Acetaldehyde. Ethanol + NADP+ <=> Acetaldehyde + NADPH + H+ (R00746, EC 1.1.1.2). Catalysed by alcohol/geraniol dehydrogenase (NADP+): BJF97_03825; alcohol dehydrogenase (NADP+): BJF97_28365.
  Ethanol <=> Acetaldehyde. Ethanol + NAD+ <=> Acetaldehyde + NADH + H+ (R00754, EC 1.1.1.1). Catalysed by S-(hydroxymethyl)glutathione dehydrogenase / alcohol dehydrogenase: BJF97_13800, BJF97_30515; alcohol dehydrogenase: BJF97_21175; acetaldehyde dehydrogenase / alcohol dehydrogenase: BJF97_17185; alcohol dehydrogenase, propanol-preferring: BJF97_14325; alcohol dehydrogenase: BJF97_00445, BJF97_30560.
  Maltose 6'-phosphate <=> D-Glucose 6-phosphate. H2O + Maltose 6'-phosphate <=> D-Glucose + D-Glucose 6-phosphate (R00838, EC 3.2.1.122). Catalysed by maltose-6'-phosphate glucosidase: BJF97_28645.
  Mannitol <=> D-Fructose. Mannitol + NAD+ <=> D-Fructose + NADH + H+ (R00868, EC 1.1.1.11). Catalysed by D-arabinitol 4-dehydrogenase: BJF97_19660.
  D-Ribose <=> D-Ribose 5-phosphate. ATP + D-Ribose <=> ADP + D-Ribose 5-phosphate (R01051, EC 2.7.1.15). Catalysed by ribokinase: BJF97_00030, BJF97_14925, BJF97_24255.
  ADP-ribose <=> D-Ribose 5-phosphate. ADP-ribose + H2O <=> AMP + D-Ribose 5-phosphate (R01054, EC 3.6.1.13, 3.6.1.-). Catalysed by ADP-ribose diphosphatase: BJF97_25205; ADP compounds hydrolase: BJF97_26825.
  Butanal <=> Butanoyl-CoA. Butanal + CoA + NAD+ <=> Butanoyl-CoA + NADH + H+ (R01172, EC 1.2.1.10). Catalysed by acetaldehyde dehydrogenase (acetylating): BJF97_04045; acetaldehyde dehydrogenase / alcohol dehydrogenase: BJF97_17185; acetaldehyde dehydrogenase: BJF97_16830.
  2-Oxosuccinamate <=> Oxaloacetate. 2-Oxosuccinamate + H2O <=> Oxaloacetate + Ammonia (R00348, EC 3.5.1.3). Catalysed by omega-amidase: BJF97_05980.
  Phenyllactate <=> Phenylpyruvate. Phenyllactate + NAD+ <=> Phenylpyruvate + NADH + H+ (R01370, EC 1.1.1.237). Catalysed by hydroxycarboxylate dehydrogenase B: BJF97_16700.
  Phenyllactate <=> Phenylpyruvate. Phenyllactate + NADP+ <=> Phenylpyruvate + NADPH + H+ (R01371, EC 1.1.1.237). Catalysed by hydroxycarboxylate dehydrogenase B: BJF97_16700.
  Acyl-[acyl-carrier protein] <=> trans-2,3-Dehydroacyl-[acyl-carrier protein]. Acyl-[acyl-carrier protein] + NADP+ <=> trans-2,3-Dehydroacyl-[acyl-carrier protein] + NADPH + H+ (R01404, EC 1.3.1.10). Catalysed by enoyl-[acyl-carrier protein] reductase I: BJF97_12805.
  5-Methylcytosine <=> Thymine. 5-Methylcytosine + H2O <=> Thymine + Ammonia (R01411, EC 3.5.4.1). Catalysed by cytosine/creatinine deaminase: BJF97_08370, BJF97_26740.
  1,4-beta-D-Xylan <=> D-Xylose. D-Xylose + 1,4-beta-D-Xylan <=> 1,4-beta-D-Xylan + H2O (R01433, EC 3.2.1.37). Catalysed by xylan 1,4-beta-xylosidase: BJF97_13160, BJF97_25520.
  2-Dehydro-3-deoxy-D-xylonate <=> Pyruvate. 2-Dehydro-3-deoxy-D-xylonate <=> Pyruvate + Glycolaldehyde (R01782, EC 4.1.2.28). Catalysed by 2-dehydro-3-deoxy-D-pentonate aldolase: BJF97_27005.
  D-Xylose <=> D-Xylulose (R01432, EC 5.3.1.5). Catalysed by xylose isomerase: BJF97_27790.
  Cob(I)alamin <=> Cobamide coenzyme. ATP + Cob(I)alamin <=> Triphosphate + Cobamide coenzyme (R01492, EC 2.5.1.154, 2.5.1.17). Catalysed by cob(I)alamin adenosyltransferase: BJF97_29750; ethanolamine utilization cobalamin adenosyltransferase: BJF97_21205; cob(I)alamin adenosyltransferase: BJF97_08980, BJF97_12715.
  Deoxycytidine <=> dCMP. dCMP + H2O <=> Deoxycytidine + Orthophosphate (R01664, EC 3.1.3.5, 3.1.3.89, 3.1.3.-). Catalysed by 5'-nucleotidase: BJF97_08700; 5'/3'-nucleotidase: BJF97_03925, BJF97_23285; 5'-nucleotidase: BJF97_11900, BJF97_22285; 5'-deoxynucleotidase: BJF97_20585; pyrimidine 5'-nucleotidase: BJF97_04555; 5'-nucleotidase / UDP-sugar diphosphatase: ushA.
  Pyridoxal <=> Pyridoxine. Pyridoxine + NADP+ <=> Pyridoxal + NADPH + H+ (R01708, EC 1.1.1.65). Catalysed by pyridoxine 4-dehydrogenase: BJF97_24090.
  Pyridoxal <=> Pyridoxamine. Pyridoxamine + H2O + Oxygen <=> Pyridoxal + Ammonia + Hydrogen peroxide (R01710, EC 1.4.3.5). Catalysed by pyridoxamine 5'-phosphate oxidase: BJF97_16185.
  Pyridoxal <=> Pyridoxine. Pyridoxine + Oxygen <=> Pyridoxal + Hydrogen peroxide (R01711, EC 1.4.3.5). Catalysed by pyridoxamine 5'-phosphate oxidase: BJF97_16185.
  (R)-S-Lactoylglutathione <=> (R)-Lactate. (R)-S-Lactoylglutathione + H2O <=> Glutathione + (R)-Lactate (R01736, EC 3.1.2.6). Catalysed by hydroxyacylglutathione hydrolase: BJF97_05955, BJF97_10425.
  2-Keto-D-gluconic acid <=> D-Gluconic acid. D-Gluconic acid + NADP+ <=> 2-Keto-D-gluconic acid + NADPH + H+ (R01739, EC 1.1.1.215). Catalysed by glyoxylate/hydroxypyruvate/2-ketogluconate reductase: BJF97_27725.
  O-Acetyl-L-homoserine <=> L-Homoserine. Acetyl-CoA + L-Homoserine <=> CoA + O-Acetyl-L-homoserine (R01776, EC 2.3.1.31). Catalysed by homoserine O-succinyltransferase/O-acetyltransferase: BJF97_01425.
  Quinate <=> 3-Dehydroquinate. Quinate + PQQ <=> PQQH2 + 3-Dehydroquinate (R01873, EC 1.1.5.8). Catalysed by quinate dehydrogenase (quinone): BJF97_13810, BJF97_16460.
  Glutathionylspermidine <=> Spermidine + Glutathione. ATP + Glutathione + Spermidine <=> ADP + Orthophosphate + Glutathionylspermidine (R01917, EC 6.3.1.8). Catalysed by glutathionylspermidine amidase/synthetase: BJF97_25060.
  Glutathionylspermidine <=> Spermidine + Glutathione. Glutathionylspermidine + H2O <=> Glutathione + Spermidine (R01918, EC 3.5.1.78). Catalysed by glutathionylspermidine amidase/synthetase: BJF97_25060.
  O-Acetyl-L-homoserine <=> L-Homocysteine. O-Acetyl-L-homoserine + Thiosulfate + Thioredoxin + H+ <=> L-Homocysteine + Sulfite + Thioredoxin disulfide + Acetate (R02026). Catalysed by cystathionine gamma-synthase: BJF97_00580.
  Mannitol <=> D-Mannitol 1-phosphate. D-Mannitol 1-phosphate + H2O <=> Mannitol + Orthophosphate (R02167, EC 3.1.3.22). Catalysed by mannitol-1-/sugar-/sorbitol-6-phosphatase: BJF97_20595; mannitol-1-/sugar-/sorbitol-6-/2-deoxyglucose-6-phosphatase: BJF97_12595, BJF97_19645.
  D-Mannitol 1-phosphate <=> D-Fructose 6-phosphate. D-Mannitol 1-phosphate + NAD+ <=> D-Fructose 6-phosphate + NADH + H+ (R00758, EC 1.1.1.17). Catalysed by mannitol-1-phosphate 5-dehydrogenase: BJF97_27925.
  Propane-1,2-diol <=> (S)-Lactaldehyde. Propane-1,2-diol + NAD+ <=> (S)-Lactaldehyde + NADH + H+ (R02257, EC 1.1.1.77). Catalysed by lactaldehyde reductase: BJF97_23060.
  (S)-Lactaldehyde <=> (S)-Lactate. (S)-Lactaldehyde + NAD+ + H2O <=> (S)-Lactate + NADH + H+ (R01446, EC 1.2.1.22). Catalysed by lactaldehyde dehydrogenase / glycolaldehyde dehydrogenase: BJF97_13750.
  (S)-Lactaldehyde <=> Methylglyoxal. (S)-Lactaldehyde + NAD+ <=> Methylglyoxal + NADH + H+ (R10715, EC 1.1.1.6). Catalysed by glycerol dehydrogenase: gldA.
  Arachidonate <=> Phosphatidylcholine. Phosphatidylcholine + H2O <=> 1-Acyl-sn-glycero-3-phosphocholine + Arachidonate (R01317, EC 3.1.1.4). Catalysed by phospholipase A1/A2: BJF97_01025.
  Nicotinamide-beta-riboside <=> Nicotinamide. Nicotinamide-beta-riboside + Orthophosphate <=> Nicotinamide + alpha-D-Ribose 1-phosphate (R02294, EC 2.4.2.1). Catalysed by purine-nucleoside phosphorylase: BJF97_21000; purine-nucleoside phosphorylase: BJF97_04605.
  Nicotinamide-beta-riboside <=> Nicotinamide D-ribonucleotide. Nicotinamide D-ribonucleotide + H2O <=> Nicotinamide-beta-riboside + Orthophosphate (R02323, EC 3.1.3.5). Catalysed by 5'-nucleotidase: BJF97_08700; 5'/3'-nucleotidase: BJF97_03925, BJF97_23285; 5'-nucleotidase / UDP-sugar diphosphatase: ushA.
  Nicotinamide D-ribonucleotide <=> NAD+. NAD+ + H2O <=> AMP + Nicotinamide D-ribonucleotide (R00103, EC 3.6.1.22, 3.6.1.9). Catalysed by NAD+ diphosphatase: nudC; nucleoside triphosphate diphosphatase: BJF97_23410.
  Nicotinamide D-ribonucleotide <=> NAD+. ATP + Nicotinamide D-ribonucleotide <=> Diphosphate + NAD+ (R00137, EC 2.7.7.1, 2.7.7.18). Catalysed by nicotinate-nucleotide adenylyltransferase: BJF97_08570; HTH-type transcriptional regulator, transcriptional repressor of NAD biosynthesis genes: BJF97_04630.
  Nicotinamide D-ribonucleotide <=> Nicotinamide. Nicotinamide D-ribonucleotide + Diphosphate <=> Nicotinamide + 5-Phospho-alpha-D-ribose 1-diphosphate (R01271, EC 2.4.2.12). Catalysed by nicotinamide phosphoribosyltransferase: BJF97_26665.
  Nicotinamide D-ribonucleotide <=> Nicotinate D-ribonucleotide. Nicotinamide D-ribonucleotide + H2O <=> Nicotinate D-ribonucleotide + Ammonia (R02322, EC 3.5.1.42). Catalysed by nicotinamide-nucleotide amidase: BJF97_22740.
  Nicotinamide-beta-riboside <=> Nicotinamide D-ribonucleotide. ATP + Nicotinamide-beta-riboside <=> ADP + Nicotinamide D-ribonucleotide (R02324, EC 2.7.1.22). Catalysed by HTH-type transcriptional regulator, transcriptional repressor of NAD biosynthesis genes: BJF97_04630.
  Propane-1,2-diol <=> Propanal. Propane-1,2-diol <=> Propanal + H2O (R02376, EC 4.2.1.28). Catalysed by propanediol dehydratase large subunit: pduC (BJF97_23725); propanediol dehydratase medium subunit: pduD (BJF97_23730); propanediol dehydratase small subunit: pduE (BJF97_23735).
  Propane-1-ol <=> Propanal. Propane-1-ol + NAD+ <=> Propanal + NADH + H+ (R02377, EC 1.1.1.202). Catalysed by 1,3-propanediol dehydrogenase: BJF97_30420; 1-propanol dehydrogenase: BJF97_23785.
  L-Rhamnose <=> L-Rhamnulose (R02437, EC 5.3.1.14). Catalysed by L-rhamnose isomerase: BJF97_00475.
  L-Rhamnulose <=> L-Rhamnulose 1-phosphate. ATP + L-Rhamnulose <=> ADP + L-Rhamnulose 1-phosphate (R03014, EC 2.7.1.5). Catalysed by rhamnulokinase: BJF97_00480.
  L-Rhamnulose 1-phosphate <=> Glycerone phosphate. L-Rhamnulose 1-phosphate <=> Glycerone phosphate + (S)-Lactaldehyde (R02263, EC 4.1.2.19). Catalysed by rhamnulose-1-phosphate aldolase: BJF97_00470.
  L-Rhamnonate <=> 2-Dehydro-3-deoxy-L-rhamnonate. L-Rhamnonate <=> 2-Dehydro-3-deoxy-L-rhamnonate + H2O (R03774, EC 4.2.1.90). Catalysed by L-rhamnonate dehydratase: BJF97_20370.
  2-Dehydro-3-deoxy-L-rhamnonate <=> (S)-Lactaldehyde. 2-Dehydro-3-deoxy-L-rhamnonate <=> (S)-Lactaldehyde + Pyruvate (R02261, EC 4.1.2.53). Catalysed by 2-dehydro-3-deoxy-L-rhamnonate aldolase: BJF97_20360.
  Deoxycytidine <=> Deoxyuridine. Deoxycytidine + H2O <=> Deoxyuridine + Ammonia (R02485, EC 3.5.4.5). Catalysed by cytidine deaminase: BJF97_19900.
  Deoxyuridine <=> dUMP. ATP + Deoxyuridine <=> ADP + dUMP (R02099, EC 2.7.1.21). Catalysed by thymidine kinase: BJF97_17190.
  Deoxyuridine <=> dUMP. dUMP + H2O <=> Deoxyuridine + Orthophosphate (R02102, EC 3.1.3.5, 3.1.3.89, 3.1.3.-). Catalysed by 5'-nucleotidase: BJF97_08700; 5'/3'-nucleotidase: BJF97_03925, BJF97_23285; 5'-nucleotidase: BJF97_11900, BJF97_22285; 5'-deoxynucleotidase: BJF97_20585; pyrimidine 5'-nucleotidase: BJF97_04555; 5'-nucleotidase / UDP-sugar diphosphatase: ushA.
  Deoxyuridine <=> Uracil. Deoxyuridine + Orthophosphate <=> Uracil + 2-Deoxy-D-ribose 1-phosphate (R02484, EC 2.4.2.3, 2.4.2.4, 2.4.2.1). Catalysed by uridine phosphorylase: BJF97_00800, BJF97_01085; thymidine phosphorylase: BJF97_04595; purine-nucleoside phosphorylase: BJF97_21000; purine-nucleoside phosphorylase: BJF97_04605.
  (R)-Lactaldehyde <=> Methylglyoxal. (R)-Lactaldehyde + NAD+ <=> Methylglyoxal + NADH + H+ (R02527, EC 1.1.1.79). Catalysed by glyoxylate/hydroxypyruvate reductase: BJF97_11390, BJF97_22435.
  (R)-S-Lactoylglutathione <=> Methylglyoxal. (R)-S-Lactoylglutathione <=> Glutathione + Methylglyoxal (R02530, EC 4.4.1.5). Catalysed by lactoylglutathione lyase: BJF97_16255, BJF97_16425, BJF97_24265.
  Mannitol <=> D-Mannitol 1-phosphate. Protein N(pi)-phospho-L-histidine + Mannitol <=> Protein histidine + D-Mannitol 1-phosphate (R02704, EC 2.7.1.197). Catalysed by mannitol PTS system EIIA component: BJF97_17525, BJF97_19075; mannitol PTS system EIICBA or EIICB component: BJF97_27920.
  beta-D-Fructose 6-phosphate <=> alpha-D-Glucose 6-phosphate. alpha-D-Glucose 6-phosphate <=> beta-D-Fructose 6-phosphate (R02740, EC 5.3.1.9). Catalysed by glucose-6-phosphate isomerase: BJF97_01560.
  2-Deoxy-D-ribose 1-phosphate <=> 2-Deoxy-D-ribose 5-phosphate (R02749, EC 5.4.2.7). Catalysed by phosphopentomutase: BJF97_04600.
  2-Deoxy-D-ribose 5-phosphate <=> D-Glyceraldehyde 3-phosphate. 2-Deoxy-D-ribose 5-phosphate <=> D-Glyceraldehyde 3-phosphate + Acetaldehyde (R01066, EC 4.1.2.4). Catalysed by deoxyribose-phosphate aldolase: BJF97_04590, BJF97_24240.
  2-Deoxy-D-ribose 5-phosphate <=> Deoxyribose. 2-Deoxy-D-ribose 5-phosphate + ADP <=> Deoxyribose + ATP (R02750, EC 2.7.1.15). Catalysed by ribokinase: BJF97_00030, BJF97_14925, BJF97_24255.

The pathway described above: Metabolic pathways - Klebsiella sp. LTGPAF-6F
KEGG pathway kll01100
